One subsystem of KBase model GCF_000242255.2, a genome-scale metabolic model of Frateuria aurantia DSM 6220: 3 reactions and 1 gene.
The model file names no subsystems; reactions are grouped by the subsystem or pathway that their identifiers have in BiGG, VMH, KEGG or MetaCyc, so a group may be only a fragment of its pathway.

- 2 Geranylgeranyl diphosphate => PPi + H+ + Prephytoene diphosphate in the cytosol. Geranylgeranyl-diphosphate:geranylgeranyl-diphosphate geranylgeranyltransferase (EC 2.5.1.32, 2.5.1.99), encoded by FRAAU_RS15815.
- Prephytoene diphosphate => PPi + H+ + 15-cis-Phytoene in the cytosol. prephytoene diphosphate:geranylgeranyl-diphosphate geranylgeranyltransferase (EC 2.5.1.32), encoded by FRAAU_RS15815.
- Prephytoene diphosphate => PPi + H+ + Phytoene in the cytosol. prephytoene diphosphate:geranylgeranyl-diphosphate geranylgeranyltransferase (EC 2.5.1.32), encoded by FRAAU_RS15815.

Subsystem: Carotenoid biosynthesis